One subsystem of 437897.506 (emmamglass/ProbioticsAndWomensHealth), a genome-scale metabolic model of Megamonas funiformis: 9 reactions and 10 genes.
The model file names no subsystems; reactions are grouped by the subsystem or pathway that their identifiers have in BiGG, VMH, KEGG or MetaCyc, so a group may be only a fragment of its pathway.
The model names genes by KEGG entries, such as mhg:MHY_06350. These are probably homologs, not this organism's own genes.

1. 5-Deoxy-Glucuranate Isomerase, EC 5.3.1.-
   5-Deoxy glucuronic acid <=> DKH  (cytosol)
   Genes: mhg:MHY_06350 or bpro:PMF13cell1_05555

2. 1D-myo-Inositol 1-phosphate phosphohydrolase, EC 3.1.3.25
   Inositol 1-phosphate + H2O => Phosphate + L-Inositol  (cytosol)
   Genes: eat:EAT1b_2794

3. 1D-myo-Inositol 4-phosphate phosphohydrolase, EC 3.1.3.25
   Inositol 4-phosphate + H2O => Phosphate + L-Inositol  (cytosol)
   Genes: eat:EAT1b_2794

4. scyllo-inositol:NADP+ oxidoreductase, EC 1.1.1.-, 1.1.1.371
   scyllo-Inositol + NADP <=> NADPH + H+ + 2-Inosose  (cytosol)
   Genes: mfun:GXM21_11680

5. 2,4,6/3,5-pentahydroxycyclohexanone 2-isomerase, EC 5.3.99.-, 5.3.99.11
   (2R,3R,4S,5S,6R)-2,3,4,5,6-pentahydroxycyclohexanone <=> 2-Inosose  (cytosol)
   Genes: mfun:GXM21_00220

6. 2,4,6/3,5-Pentahydroxycyclohexanone hydro-lyase, EC 4.2.1.44
   2-Inosose => DKDI + H2O  (cytosol)
   Genes: mfun:GXM21_00195

7. D-Chiro-Inositol:Nad+ Oxidoreductase, EC 1.1.1.18, 1.1.1.369
   (+)-chiro-inositol + NAD <=> (2R,3R,4S,5S,6R)-2,3,4,5,6-pentahydroxycyclohexanone + NADH + H+  (cytosol)
   Genes: mfun:GXM21_00225 or mhg:MHY_06490

8. ATP:5-dehydro-2-deoxy-D-gluconate 6-phosphotransferase, EC 2.7.1.92
   5-Dehydro-2-deoxy-D-gluconate + ATP <=> DKHP + ADP + H+  (cytosol)
   Genes: mfun:GXM21_00150

9. 3D-(3,5/4)-Trihydroxycyclohexane-1,2-Dione Acylhydrolase (Decyclizing), EC 3.7.1.-, 3.7.1.22
   H+ + 5-Deoxy glucuronic acid => DKDI + H2O  (cytosol)
   Genes: mfun:GXM21_00160

Genes: mhg:MHY_06350, bpro:PMF13cell1_05555, eat:EAT1b_2794, mfun:GXM21_00220, mfun:GXM21_11680, mfun:GXM21_00225, mhg:MHY_06490, mfun:GXM21_00150, mfun:GXM21_00160, mfun:GXM21_00195

Subsystem: Inositol phosphate metabolism